Cysteine and methionine metabolism in Saccharomyces cerevisiae
Subsystem of Saccharomyces cerevisiae-O-971.673428820528 (SandraCastilloPriego/CarveFungi), a genome-scale metabolic model of Saccharomyces cerevisiae. It holds 20 reactions and 19 genes.
The model file names no subsystems; reactions are grouped by the subsystem or pathway that their identifiers have in BiGG, VMH, KEGG or MetaCyc, so a group may be only a fragment of its pathway.

reaction | equation | compartment | EC | gene rule | PMID
UF00989_C: Acetyl-CoA:L-homoserine O-acetyltransferase (2.3.1.31) | acetyl-CoA(4-) + L-homoserine zwitterion <=> O-acetyl-L-homoserine zwitterion + coenzyme A(4-) | cytosol | 2.3.1.31 | - | -
UF01165_C: O-Acetyl-L-homoserine succinate-lyase (adding cysteine) (2.5.1.48) | O-acetyl-L-homoserine zwitterion + L-cysteine zwitterion => acetate + L-cystathionine dizwitterion + H+ | cytosol | 2.5.1.48 | NP_013628.1 or NP_012664.1 | -
UF02151_C: L-cystathionine L-homocysteine-lyase (deaminating; pyruvate-forming) | L-cystathionine dizwitterion + H2O => ammonium + L-homocysteine zwitterion + pyruvate | cytosol | 4.4.1.8, 4.4.1.13 | NP_011331.3 | -
UF00824_C: S-Adenosyl-L-methionine:L-homocysteine S-methyltransferase (2.1.1.10) | S-adenosyl-L-methionine zwitterion + L-homocysteine zwitterion => S-adenosyl-L-homocysteine zwitterion + 2 H+ + L-methionine zwitterion | cytosol | 2.1.1.10 | NP_013038.1 or NP_015050.1 | -
UF01748_C: S-Adenosyl-L-homocysteine hydrolase (3.3.1.1) | S-adenosyl-L-homocysteine zwitterion + H2O + H+ <=> adenosine + L-homocysteine zwitterion | cytosol | 3.3.1.1 | NP_010961.3 | -
UF01170_C: ATP:L-methionine S-adenosyltransferase (2.5.1.6) | ATP(4-) + H2O + L-methionine zwitterion => S-adenosyl-L-methionine zwitterion + phosphate + diphosphate(3-) | cytosol | 2.5.1.6 | NP_013281.1 or NP_010790.3 | -
UF01908_C: S-adenosyl-L-methionine carboxy-lyase [S-adenosyl 3-(methylsulfanyl)propylamine-forming] (4.1.1.50) | S-adenosyl-L-methionine zwitterion + H+ => S-adenosylmethioninaminium + CO2 | cytosol | 4.1.1.50 | NP_014590.1 | -
UF01153_C: S-adenosylmethioninamine:putrescine 3-aminopropyltransferase (2.5.1.16) | S-adenosylmethioninaminium + putrescine => 5'-S-methyl-5'-thioadenosine + H+ + spermidine(3+) | cytosol | 2.5.1.16 | NP_014448.1 | -
UF01131_C: S-methyl-5'-thioadenosine:phosphate S-methyl-5-thio-D-ribosyl-transferase (2.4.2.28) | 5'-S-methyl-5'-thioadenosine + phosphate => S-methyl-5-thio-alpha-D-ribose 1-phosphate(2-) + adenine | cytosol | 2.4.2.28 | NP_013117.1 | -
UF02166_C: 5-methylthio-5-deoxy-D-ribose-1-phosphate ketol-isomerase (5.3.1.23) | S-methyl-5-thio-alpha-D-ribose 1-phosphate(2-) <=> S-methyl-5-thio-D-ribulose 1-phosphate(2-) | cytosol | 5.3.1.23 | NP_015443.1 | -
UF01967_C: S-methyl-5-thio-D-ribulose-1-phosphate hydro-lyase (4.2.1.109) | S-methyl-5-thio-D-ribulose 1-phosphate(2-) => 5-(methylsulfanyl)-2,3-dioxopentyl phosphate(2-) + H2O | cytosol | 4.2.1.109 | NP_012558.3 | -
UF01671_C: 5-(methylthio)-2,3-dioxopentyl-phosphate phosphohydrolase (isomerizing) (3.1.3.77) | 5-(methylsulfanyl)-2,3-dioxopentyl phosphate(2-) + H2O => 1,2-dihydroxy-5-(methylthio)pent-1-en-3-one + phosphate | cytosol | 3.1.3.77 | NP_010876.2 | -
UF00329_C: 1.2-dihydroxy-5-(methylthio)pent-1-en-3-one:oxygen oxidoreductase (formate- and CO-forming) (1.13.11.53) | 1,2-dihydroxy-5-(methylthio)pent-1-en-3-one + dioxygen => carbon monoxide + formate + 2 H+ + 3-(methylthio)propionate | cytosol | 1.13.11.53 | NP_013722.1 | -
UF03571_C: 1,2-dihydroxy-5-(methylthio)pent-1-en-3-one:oxygen oxidoreductase (formate-forming) | 1,2-dihydroxy-5-(methylthio)pent-1-en-3-one + dioxygen => 4-methylthio-2-oxobutanoate + formate + 2 H+ | cytosol | 1.13.11.54 | NP_013722.1 | -
UF01225_C: L-methionine:2-oxo-acid aminotransferase | 2-oxoglutarate + L-methionine zwitterion <=> 4-methylthio-2-oxobutanoate + L-glutamate | cytosol | 2.6.1.5, 2.6.1.57 | NP_011313.1 | -
UF01154_C: S-adenosylmethioninamine:spermidine 3-aminopropyltransferase (2.5.1.16|2.5.1.22) | S-adenosylmethioninaminium + spermidine(3+) => 5'-S-methyl-5'-thioadenosine + H+ + spermine(4+) | cytosol | 2.5.1.16, 2.5.1.22 | NP_013247.1 or NP_014448.1 | -
UF01168_C: O-acetyl-L-homoserine:hydrogen sulfide S-(3-amino-3-carboxypropyl)transferase (2.5.1.49) | O-acetyl-L-homoserine zwitterion + hydrogen sulfide => acetate + H+ + L-homocysteine zwitterion | cytosol | 2.5.1.49 | NP_013406.1 | -
UF01167_C: O-Succinyl-L-homoserine succinate-lyase (deaminating 2-oxobutanoate-forming) (2.5.1.48) | H2O + O-succinyl-L-homoserinate(1-) => 2-oxobutanoate + H+ + ammonium + succinate(2-) | cytosol | 2.5.1.48 | NP_013628.1 or NP_012664.1 | -
UF02144_C: L-cysteine hydrogen-sulfide-lyase (deaminating pyruvate-forming) (4.4.1.1) | L-cysteine zwitterion + H2O => hydrogen sulfide + ammonium + pyruvate | cytosol | 4.4.1.1 | NP_009390.1 | -
UF01164_C: O4-succinyl-L-homoserine:hydrogen sulfide S-(3-amino-3-carboxypropyl)transferase (2.5.1.48) | hydrogen sulfide + O-succinyl-L-homoserinate(1-) => H+ + L-homocysteine zwitterion + succinate(2-) | cytosol | 2.5.1.48 | NP_013628.1 or NP_012664.1 | -

Genes: NP_013722.1, NP_013038.1, NP_015050.1, NP_013117.1, NP_014448.1, NP_013247.1, NP_013628.1, NP_012664.1, NP_013406.1, NP_013281.1, NP_010790.3, NP_011313.1, NP_010876.2, NP_010961.3, NP_014590.1, NP_012558.3, NP_009390.1, NP_011331.3, NP_015443.1